iMM904 (cselig/COBRApy_tools): Oxidative Phosphorylation
Organism: Saccharomyces cerevisiae S288C
19 reactions and 75 genes.

1. ATP synthase Golgi Apparatus (ATPS3g), EC 3.6.3.14
   3 H [cytosol] + ADP [Golgi_Apparatus] + Phosphate [Golgi_Apparatus] => ATP [Golgi_Apparatus] + 2 H [Golgi_Apparatus] + H2O [Golgi_Apparatus]
   Genes: VMA2 and VMA1 and VMA3 and VMA8 and VMA7 and VMA16 and VMA10 and VMA5 and VMA6 and STV1 and VMA4 and VMA11 and VMA13

2. ATP synthase mitochondrial (ATPS3m), EC 3.6.3.14
   3 H [cytosol] + ADP [mitochondria] + Phosphate [mitochondria] => ATP [mitochondria] + 2 H [mitochondria] + H2O [mitochondria]
   Genes: (ATP8 and ATP6 and OLI1 and ATP1 and ATP3 and ATP16 and INH1 and ATP5 and ATP17 and ATP2 and ATP7 and ATP14 and ATP18 and ATP4 and ATP15) or (ATP8 and ATP6 and OLI1 and ATP1 and ATP3 and ATP16 and INH1 and ATP5 and TIM11 and ATP17 and ATP2 and ATP7 and ATP14 and ATP18 and ATP19 and ATP4 and ATP15 and ATP20)

3. ATP synthase vacuole (ATPS3v), EC 3.6.3.14
   3 H [cytosol] + ADP [vacuole] + Phosphate [vacuole] => ATP [vacuole] + 2 H [vacuole] + H2O [vacuole]
   Genes: VMA2 and VMA1 and VMA3 and VMA8 and VMA7 and VMA16 and VMA10 and VMA5 and VMA6 and VPH1 and VMA4 and VMA11 and VMA13

4. formate dehydrogenase cytosolicmitochondrial (FDNG), EC 1.2.2.1
   Formate [cytosol] + H [cytosol] + Ubiquinone 6 [mitochondria] => CO2 [cytosol] + Ubiquinol 6 [mitochondria]

5. fumarase (FUM), EC 4.2.1.2
   Fumarate + H2O <=> L Malate  (cytosol)
   Genes: FUM1

6. malate dehydrogenase (MDH), EC 1.1.1.37
   L Malate + NAD+ <=> H + Nicotinamide adenine dinucleotide reduced + Oxaloacetate  (cytosol)
   Genes: MDH2

7. malate dehydrogenase peroxisomal (MDHp), EC 1.1.1.37
   L Malate + NAD+ <=> H + Nicotinamide adenine dinucleotide reduced + Oxaloacetate  (peroxisome)
   Genes: MDH3

8. NADH dehydrogenase cytosolicmitochondrial (NADH2_u6cm), EC 1.6.99.3
   H [cytosol] + Nicotinamide adenine dinucleotide reduced [cytosol] + Ubiquinone 6 [mitochondria] => NAD+ [cytosol] + Ubiquinol 6 [mitochondria]
   Genes: NDE1 or NDE2

9. NADH dehydrogenase mitochondrial (NADH2_u6m), EC 1.6.99.3
   H + Nicotinamide adenine dinucleotide reduced + Ubiquinone 6 => NAD+ + Ubiquinol 6  (mitochondria)
   Genes: NDI1 or ACP1

10. inorganic diphosphatase (PPA), EC 3.6.1.1
   H2O + Diphosphate => H + 2 Phosphate  (cytosol)
   Genes: IPP1

11. inorganic diphosphatase (PPAm), EC 3.6.1.1
   H2O + Diphosphate => H + 2 Phosphate  (mitochondria)
   Genes: PPA2

12. succinate dehydrogenase ubiquinone 6 mitochondrial (SUCD3_u6m), EC 1.3.5.1
   FADH2 + Ubiquinone 6 <=> FAD + Ubiquinol 6  (mitochondria)
   Genes: (SDH4 and SDH3 and SDH1 and SDH2) or (SDH3 and SDH1 and SDH2 and SHH4) or (SDH4 and SDH1 and SDH2 and SHH3) or (SDH4 and SDH9 and SDH3 and SDH2)

13. Cytochrome c peroxidase mitochondrial (CCP2m)
   2 Ferrocytochrome c + Hydrogen peroxide => 2 Ferricytochrome c + 2 H2O  (mitochondria)
   Genes: (CCP1 and CYC1) or (CCP1 and CYC7)

14. ubiquinol 6 cytochrome c reductase (CYOR_u6m), EC 1.10.2.2
   2 Ferricytochrome c [mitochondria] + 1.5 H [mitochondria] + Ubiquinol 6 [mitochondria] => 1.5 H [cytosol] + 2 Ferrocytochrome c [mitochondria] + Ubiquinone 6 [mitochondria]
   Genes: ((COB and COR1 and QCR7 and RIP1 and QCR6 and QCR9 and QCR10 and QCR8 and CYT1 and QCR2) and CYC7) or ((COB and COR1 and QCR7 and RIP1 and QCR6 and QCR9 and QCR10 and QCR8 and CYT1 and QCR2) and CYC1)

15. cytochrome c oxidase mitochondrial (CYOOm), EC 1.9.3.1
   4 Ferrocytochrome c [mitochondria] + 6 H [mitochondria] + O2 [mitochondria] => 6 H [cytosol] + 4 Ferricytochrome c [mitochondria] + 2 H2O [mitochondria]
   Genes: ((COX1 and COX2 and COX3 and COX9 and COX4 and COX13 and COX6 and COX12 and COX8 and COX7 and COX5A) and CYC7) or ((COX1 and COX2 and COX3 and COX9 and COX4 and COX13 and COX6 and COX12 and COX8 and COX7 and COX5A) and CYC1) or ((COX1 and COX2 and COX3 and COX9 and COX4 and COX13 and COX6 and COX5B and COX12 and COX8 and COX7) and CYC1) or ((COX1 and COX2 and COX3 and COX9 and COX4 and COX13 and COX6 and COX5B and COX12 and COX8 and COX7) and CYC7)

16. fumarate reductase (FRDm), EC 1.3.99.1
   FADH2 + Fumarate => FAD + Succinate  (mitochondria)
   Genes: OSM1

17. succinate dehydrogenase (SUCD1m), EC 1.3.99.1
   FAD + Succinate <=> FADH2 + Fumarate  (mitochondria)
   Genes: (SDH3 and SDH1 and SDH2 and SHH4) or (SDH4 and SDH1 and SDH2 and SHH3) or (SDH4 and SDH9 and SDH3 and SDH2) or (SDH4 and SDH3 and SDH1 and SDH2)

18. fumarase mitochondrial (FUMm), EC 4.2.1.2
   Fumarate + H2O <=> L Malate  (mitochondria)
   Genes: FUM1

19. malate dehydrogenase mitochondrial (MDHm), EC 1.1.1.37
   L Malate + NAD+ <=> H + Nicotinamide adenine dinucleotide reduced + Oxaloacetate  (mitochondria)
   Genes: MDH1